Cardiolipin Biosynthesis CL(20:3(11Z,14Z,17Z)/18:2(9Z,12Z)/18:0/18:1(9Z)) (SMP0242710)

Organism: Homo sapiens
Category: Metabolite Pathway / Metabolic

Description
Cardiolipin (CL) is an important component of the inner mitochondrial membrane where it constitutes about 20% of the total lipid composition. It is essential for the optimal function of numerous enzymes that are involved in mitochondrial energy metabolism (Wikipedia). Cardiolipin biosynthesis occurs mainly in the mitochondria, but there also exists an alternative synthesis route for CDP-diacylglycerol that takes place in the endoplasmic reticulum. This second route may supplement this pathway. All membrane-localized enzymes are coloured dark green in the image. First, dihydroxyacetone phosphate (or glycerone phosphate) from glycolysis is used by the cytosolic enzyme glycerol-3-phosphate dehydrogenase [NAD(+)] to synthesize sn-glycerol 3-phosphate. Second, the mitochondrial outer membrane enzyme glycerol-3-phosphate acyltransferase esterifies an acyl-group to the sn-1 position of sn-glycerol 3-phosphate to form 1-acyl-sn-glycerol 3-phosphate (lysophosphatidic acid or LPA). Third, the enzyme 1-acyl-sn-glycerol-3-phosphate acyltransferase converts LPA into phosphatidic acid (PA or 1,2-diacyl-sn-glycerol 3-phosphate) by esterifying an acyl-group to the sn-2 position of the glycerol backbone. PA is then transferred to the inner mitochondrial membrane to continue cardiolipin synthesis. Fourth, magnesium-dependent phosphatidate cytidylyltransferase catalyzes the conversion of PA into CDP-diacylglycerol. Fifth, CDP-diacylglycerol--glycerol-3-phosphate 3-phosphatidyltransferase synthesizes phosphatidylglycerophosphate (PGP). Sixth, phosphatidylglycerophosphatase and protein-tyrosine phosphatase dephosphorylates PGP to form phosphatidylglycerol (PG). Last, cardiolipin synthase catalyzes the synthesis of cardiolipin by transferring a phosphatidyl group from a second CDP-diacylglycerol to PG. It requires a divalent metal cation cofactor.

Proteins
Glycerol-3-phosphate dehydrogenase [NAD(+)], cytoplasmic (GPD1, P21695); 1-Acyl-sn-glycerol-3-phosphate acyltransferase epsilon (AGPAT5, Q9NUQ2); Phosphatidate cytidylyltransferase 2 (CDS2, O95674); CDP-diacylglycerol--glycerol-3-phosphate 3-phosphatidyltransferase, mitochondrial (PGS1, Q32NB8); Phosphatidylglycerophosphatase and protein-tyrosine phosphatase 1 (PTPMT1, Q8WUK0); Cardiolipin synthase (CRLS1, Q9UJA2); Glycerol-3-phosphate acyltransferase

Genes in the diagram
GPAM

Metabolites
CDP-DG(18:0/18:1(9Z)); Coenzyme A; Cytidine monophosphate; Cytidine triphosphate; Dihydroxyacetone phosphate; Eicosatrienoyl-CoA; Glycerol 3-phosphate; Hydrogen Ion; Linoleoyl-CoA; NAD; NADH; PG(16:0/16:0); Phosphate; Pyrophosphate; Water

Reactions among these elements
1. Dihydroxyacetone phosphate + NADH => Glycerol 3-phosphate + NAD; catalyst: Glycerol-3-phosphate dehydrogenase [NAD(+)], cytoplasmic (GPD1)

References
PMID 16678169, PMID 21173190, PMID 22409430, PMID 16460752, PMID 24549054, PMID 7772607, PMID 14702039, PMID 17974005